Saccharomyces cerevisiae-O-971.6200882588859 (SandraCastilloPriego/CarveFungi): genome-scale metabolic model of Saccharomyces cerevisiae
File Saccharomyces cerevisiae-O-971.6200882588859.sbml in the GitHub repository SandraCastilloPriego/CarveFungi.
Metabolic model of Saccharomyces cerevisiae-O. This model was reconstructed with CarveMe for Fungi.

The model has 1671 reactions, 1282 metabolites and 523 genes. Metabolites by compartment: cytosol 679, extracellular 279, mitochondrion 144, endoplasmic reticulum 77, peroxisome 66, nucleus 19, lipid particle 16, Golgi 2.
The model file names no subsystems; reactions are grouped by the subsystem or pathway that their identifiers have in BiGG, VMH, KEGG or MetaCyc, so a group may be only a fragment of its pathway.

Subsystems (reactions, genes):
- Transport: 466, 9
- Exchange and demand reactions: 287, 0
- Reactions with no subsystem: 271, 118
- Purine metabolism: 57, 43
- Pyrimidine metabolism: 52, 23
- Glycine, serine and threonine metabolism: 25, 25
- Glycerophospholipid metabolism: 23, 12
- Glycolysis / Gluconeogenesis: 21, 39
- Cysteine and methionine metabolism: 20, 19
- Fatty acid biosynthesis: 19, 4
- Alanine, aspartate and glutamate metabolism: 19, 32
- Aminoacyl-tRNA biosynthesis: 19, 16
- One carbon pool by folate: 17, 9
- Steroid biosynthesis: 15, 2
- Phenylalanine, tyrosine and tryptophan biosynthesis: 15, 10
- Tryptophan metabolism: 14, 14
- Arginine and proline metabolism: 14, 15
- Nicotinate and nicotinamide metabolism: 14, 12
- Inositol phosphate metabolism: 14, 12
- Pentose phosphate pathway: 13, 19
- Sphingolipid metabolism: 12, 5
- Porphyrin and chlorophyll metabolism: 12, 9
- Fatty Acid Degradation: 11, 7
- Fructose and mannose metabolism: 11, 15
- Terpenoid backbone biosynthesis: 11, 7
- Pyruvate metabolism: 11, 8
- Glutathione metabolism: 11, 11
- Glycerolipid metabolism: 10, 10
- Histidine metabolism: 10, 14
- Folate biosynthesis: 10, 6
- Citrate cycle (TCA cycle): 9, 12
- Vitamin B6 metabolism: 9, 9
- Pantothenate and CoA biosynthesis: 8, 8
- Phenylalanine metabolism: 8, 14
- Valine, leucine and isoleucine biosynthesis: 7, 6
- Amino sugar and nucleotide sugar metabolism: 7, 13
- Galactose metabolism: 7, 6
- Pentose and glucuronate interconversions: 6, 7
- Glyoxylate and dicarboxylate metabolism: 6, 7
- Ubiquinone and other terpenoid-quinone biosynthesis: 6, 6
- Starch and sucrose metabolism: 6, 7
- Valine, leucine and isoleucine degradation: 6, 2
- Biosynthesis of unsaturated fatty acids: 5, 0
- Phenylpropanoid biosynthesis: 4, 1
- Tyrosine metabolism: 4, 5
- Lysine biosynthesis: 4, 3
- beta-Alanine metabolism: 3, 5
- Sulfur metabolism: 3, 3
- Carbon fixation in photosynthetic organisms: 3, 5
- Riboflavin metabolism: 3, 2
- Fatty acid elongation: 3, 0
- Streptomycin biosynthesis: 3, 3
- Nitrogen metabolism: 3, 2
- superpathway of ergosterol biosynthesis I: 2, 0
- Butanoate metabolism: 2, 2
- Taurine and hypotaurine metabolism: 2, 2
- Synthesis and degradation of ketone bodies: 2, 1
- ophiobolin F biosynthesis: 2, 0
- NAD/NADH phosphorylation and dephosphorylation: 2, 1
- Thiamine metabolism: 2, 2
- Ether lipid metabolism: 2, 1
- Cyanoamino acid metabolism: 2, 1
- (aminomethyl)phosphonate degradation: 2, 2
- pyruvate fermentation to acetoin III: 2, 3
- fatty acid elongation -- saturated: 2, 1
- Furfural degradation: 1, 0
- superpathway of branched chain amino acid biosynthesis: 1, 1
- Retinol metabolism: 1, 0
- pyruvate fermentation to acetate and lactate I: 1, 4
- superpathway of cytosolic glycolysis (plants), pyruvate dehydrogenase and TCA cycle: 1, 3
- N-Glycan biosynthesis: 1, 0
- ubiquinol-6 bypass biosynthesis (eukaryotic): 1, 1
- L-tryptophan degradation VIII (to tryptophol): 1, 1
- Biotin metabolism: 1, 1
- sedoheptulose bisphosphate bypass: 1, 2
- inositol diphosphates biosynthesis: 1, 1
- tRNA splicing I: 1, 0
- firefly bioluminescence: 1, 1
- superpathway of chorismate metabolism: 1, 1
- pyruvate fermentation to ethanol II: 1, 3
- L-tryptophan degradation XI (mammalian, via kynurenine): 1, 0
- dehydro-D-arabinono-1,4-lactone biosynthesis: 1, 1
- superoxide radicals degradation: 1, 2
- Aminobenzoate degradation: 1, 6
- N6-L-threonylcarbamoyladenosine37-modified tRNA biosynthesis: 1, 1

Biomass reaction BIOMASS - artificial: 0.253 (1->3)-beta-D-glucan 1 g [cytosol] + 0.048 ash 1 g [cytosol] + 60 ATP(4-) [cytosol] + 0.01 chitin 1 g [cytosol] + 0.005 DNA 1 g [cytosol] + 0.1 glycogen 1 g [cytosol] + 60 water [cytosol] + 0.07 Mannan [cytosol] + 0.075 lipid [cytosol] + 0.36 protein [cytosol] + 0.058 RNA 1 g [cytosol] + 0.001 sterol [endoplasmic reticulum] + 0.015 Trehalose 1 g [cytosol] + 0.0001 ferricytochrome c [cytosol] + 0.0001 ferrocytochrome c [cytosol] + 0.0001 retinoate [cytosol] + 0.0001 thiamine(+) triphosphate(4-) [cytosol] + 0.0001 riboflavin(1-) [cytosol] + 0.0001 biotinate [cytosol] + 0.0001 ubiquinone-6 [mitochondrion] + 0.0001 coenzyme A(4-) [cytosol] + 0.0001 (6S)-5,6,7,8-tetrahydrofolate [cytosol] => 60 ADP(3-) [cytosol] + biomass 1 gDCW [cytosol] + 60 H+ [cytosol] + 60 hydrogenphosphate [cytosol]